Phosphatidylethanolamine Biosynthesis PE(20:0/18:2(9Z,12Z)) (SMP0015411, PW016283)

Organism: Homo sapiens
Category: Metabolite Pathway / Metabolic

Summary:
Phosphatidylethanolamines (PE) are a class of phospholipids that incorporate a phosphoric acid headgroup into a diacylglycerol backbone. They are the second most abundant phospholipid in eukaryotic cell membranes, and contrary to phosphatidylcholine, it is concentrated with phosphatidylserine in the cell membrane's inner leaflet. In Homo sapiens, there exist two phosphatidylethanolamine biosynthesis pathways. In the visualization, all enzymes that are dark green in colour are membrane-localized. The first pathway synthesizes phosphatidylethanolamine from ethanolamine via the Kennedy pathway. First, the cytosol-localized enzyme choline/ethanolamine kinase catalyzes the conversion of choline into phosphocholine. Second, choline-phosphate cytidylyltransferase, localized to the endoplasmic reticulum membrane, catalyzes the conversion of phosphocholine to CDP-choline. Last, choline/ethanolaminephosphotransferase catalyzes phosphatidylcholine biosynthesis from CDP-choline. It requires either magnesium or manganese ions as cofactors. Phosphatidylethanolamine is also synthesized from phosphatidylserine at the mitochondrial inner membrane by phosphatidylserine decarboxylase. Phosphatidylserine, itself, is synthesized using a base-exchange reaction with phosphatidylcholine. This reaction is catalyzed by phosphatidylserine synthase which is located in the endoplasmic reticulum membrane.

Steps:
1. L-Serine + PC(20:0/18:2(9Z,12Z)) => PS(20:0/18:2(9Z,12Z)) + Choline; catalysed by Phosphatidylserine synthase 1 (PTDSS1); EC 2.7.8.-
2. PS(20:0/18:2(9Z,12Z)) => Carbon dioxide + PE(20:0/18:2(9Z,12Z)); catalysed by Phosphatidylserine decarboxylase proenzyme (PISD)
3. Ethanolamine + Adenosine triphosphate => Adenosine diphosphate + Hydrogen Ion + O-Phosphoethanolamine; catalysed by Choline kinase alpha (CHKA); EC 2.7.1.82
4. Cytidine triphosphate + O-Phosphoethanolamine => CDP-Ethanolamine + Pyrophosphate; catalysed by Ethanolamine-phosphate cytidylyltransferase (PCYT2); EC 2.7.7.14
5. CDP-Ethanolamine + DG(20:0/18:2(9Z,12Z)/0:0) => Cytidine monophosphate + PE(20:0/18:2(9Z,12Z)); catalysed by Choline/ethanolaminephosphotransferase 1 (CEPT1)

Linked pathways:
Phosphatidylcholine Biosynthesis via PC(20:0/18:2(9Z,12Z))

Proteins:
Phosphatidylserine synthase 1 (PTDSS1, P48651); Phosphatidylserine decarboxylase proenzyme (PISD, Q9UG56); Ethanolamine-phosphate cytidylyltransferase (PCYT2, Q99447); Choline/ethanolaminephosphotransferase 1 (CEPT1, Q9Y6K0); Choline kinase alpha (CHKA, P35790)

Metabolites:
Adenosine diphosphate; Adenosine triphosphate; CDP-Ethanolamine; Carbon dioxide; Choline; Cytidine monophosphate; Cytidine triphosphate; DG(20:0/18:2(9Z,12Z)/0:0); Ethanolamine; Hydrogen Ion; L-Serine; O-Phosphoethanolamine; PC(20:0/18:2(9Z,12Z)); PE(20:0/18:2(9Z,12Z)); PS(20:0/18:2(9Z,12Z)); Pyrophosphate

References:
PMID 22791820, PMID 10893425, PMID 19915674, PMID 1618328, PMID 16554811, PMID 15489334, PMID 9083101, PMID 14702039